Inorganic Ion Transport and Metabolism in Finegoldia magna ATCC 29328
Subsystem of KBase model GCF_000010185.1, a genome-scale metabolic model of Finegoldia magna ATCC 29328. It holds 7 reactions and 22 genes.
The model file names no subsystems; reactions are grouped by the subsystem or pathway that their identifiers have in BiGG, VMH, KEGG or MetaCyc, so a group may be only a fragment of its pathway.

- H2O [cytosol] + ATP [cytosol] + Cd2+ [cytosol] → ADP [cytosol] + Phosphate [cytosol] + H+ [cytosol] + Cd2+ [extracellular space]. Cadmium-translocating P-type ATPase (EC 3.6.3.3, 3.6.3.46, 3.A.3.-.-), encoded by FMG_RS01945 and FMG_RS05985 and FMG_RS02120 and FMG_RS00280.
- H2O [cytosol] + ATP [cytosol] + Fe2+ [extracellular space] → ADP [cytosol] + Phosphate [cytosol] + H+ [cytosol] + Fe2+ [cytosol]. iron (II) transport via ABC system, encoded by FMG_RS06380 and FMG_RS05175.
- H2O [cytosol] + ATP [cytosol] + Phosphate [extracellular space] ⇌ ADP [cytosol] + 2 Phosphate [cytosol] + H+ [cytosol]. phosphate-transporting ATPase (EC 3.6.3.27, 3.A.1.7.-, 7.3.2.1), encoded by FMG_RS03235 and FMG_RS03225 and FMG_RS00620 and FMG_RS00605 and FMG_RS00615 and FMG_RS00610 and FMG_RS03220 and FMG_RS03230.
- H2O [cytosol] + ATP [cytosol] + Zn2+ [extracellular space] → ADP [cytosol] + Phosphate [cytosol] + Zn2+ [cytosol] + H+ [cytosol]. zinc transport via ABC system (EC 3.A.1.15.-, 7.2.2.s), encoded by FMG_RS07910 and FMG_RS04845 and FMG_RS00130 and FMG_RS04850 and FMG_RS01240 and FMG_RS01245 and FMG_RS04855 and FMG_RS01235.
- H2O [cytosol] + ATP [cytosol] + fe3 [extracellular space] → ADP [cytosol] + Phosphate [cytosol] + H+ [cytosol] + fe3 [cytosol]. ATP phosphohydrolase (ferric-ion-transporting) (EC 3.6.3.30, 7.2.2.e), no gene assigned.
- H2O [cytosol] + ATP [cytosol] + Hg2+ [cytosol] → ADP [cytosol] + Phosphate [cytosol] + H+ [cytosol] + Hg2+ [extracellular space]. Mercury (Hg+2) ABC transporter, encoded by FMG_RS01945 and FMG_RS05985 and FMG_RS02120 and FMG_RS00280.
- Sulfate + H+ → 2 O2 + H2S in the cytosol. Hydrogen sulfide oxidation, no gene assigned.